KBase model GCF_000316515.1: Pantothenate and CoA biosynthesis
Organism: Cyanobium gracile PCC 6307
11 reactions and 8 genes.
The model file names no subsystems; reactions are grouped by the subsystem or pathway that their identifiers have in BiGG, VMH, KEGG or MetaCyc, so a group may be only a fragment of its pathway.

- ATP + PAN ⇌ ADP + H+ + 4-phosphopantothenate in the cytosol. ATP:pantothenate 4'-phosphotransferase (EC 2.7.1.33), encoded by CYAGR_RS07380. KEGG R03018.
- CTP + L-Cysteine + 4-phosphopantothenate → PPi + CMP + 2 H+ + (R)-4'-Phosphopantothenoyl-L-cysteine in the cytosol. (R)-4'-Phosphopantothenate:L-cysteine ligase (EC 6.3.2.5), encoded by CYAGR_RS08905. KEGG R04231.
- H+ + (R)-4'-Phosphopantothenoyl-L-cysteine → CO2 + Phosphopantetheine in the cytosol. N-[(R)-4'-Phosphopantothenoyl]-L-cysteine carboxy-lyase (EC 4.1.1.36), encoded by CYAGR_RS08905. KEGG R03269.
- ATP + Phosphopantetheine ⇌ PPi + Dephospho-CoA in the cytosol. ATP:pantetheine-4'-phosphate adenylyltransferase (EC 2.7.7.3), encoded by CYAGR_RS02650. KEGG R03035.
- ATP + Dephospho-CoA → ADP + CoA + H+ in the cytosol. ATP:dephospho-CoA 3'-phosphotransferase (EC 2.7.1.24), encoded by CYAGR_RS11560 and CYAGR_RS12880. KEGG R00130.
- ATP + L-Cysteine + 4-phosphopantothenate → PPi + AMP + 2 H+ + (R)-4'-Phosphopantothenoyl-L-cysteine in the cytosol. (R)-4'-Phosphopantothenate:L-cysteine ligase (EC 6.3.2.5, 6.3.2.51), encoded by CYAGR_RS08905. KEGG R04230.
- NADP + Pantoate ⇌ NADPH + H+ + 2-Dehydropantoate in the cytosol. (R)-Pantoate:NADP+ 2-oxidoreductase (EC 1.1.1.169), encoded by CYAGR_RS06425. KEGG R02472.
- H2O + 3-Methyl-2-oxobutanoate + 5-10-Methylenetetrahydrofolate ⇌ Tetrahydrofolate + 2-Dehydropantoate in the cytosol. 5,10-Methylenetetrahydrofolate:3-methyl-2-oxobutanoate hydroxymethyltransferase (EC 2.1.2.11), encoded by CYAGR_RS06400. KEGG R01226.
- NADPH + H+ + ALCTT ⇌ NADP + 2,3-Dihydroxy-isovalerate in the cytosol. 2,3-Dihydroxy-3-methylbutanoate:NADP+ oxidoreductase (isomerizing) (EC 1.1.1.86), encoded by CYAGR_RS06425. KEGG R03051.
- 2,3-Dihydroxy-isovalerate → H2O + 3-Methyl-2-oxobutanoate in the cytosol. 2,3-Dihydroxy-3-methylbutanoate hydro-lyase (EC 4.2.1.9), encoded by CYAGR_RS02410. KEGG R01209.
- CoA + apo-ACP → Adenosine 3-5-bisphosphate + ACP in the cytosol. CoA:apo-[acyl-carrier-protein] pantetheinephosphotransferase (EC 2.7.8.-, 2.7.8.7), no gene assigned. KEGG R01625.